# Endothelial lipase (gene LIPG, UniProt Q9Y5X9, HMDBP00239, locus 18q21.1); also called EDL, EL, Endothelial cell-derived lipase (part 1 of 28)

Organism: Homo sapiens
Type: enzyme
EC: 3.1.1.3, 3.1.1.32
Location: Secreted
General function: Involved in catalytic activity
Specific function: Has phospholipase and triglyceride lipase activities. Hydrolyzes high density lipoproteins (HDL) more efficiently than other lipoproteins. Binds heparin.
Domains: Lipase (PF00151), PLAT (PF01477)

## Reactions
Triacylglycerol + Water = 1,2-Diacyl-sn-glycerol + Fatty acid (experimental data; R02250)
1,2-Diacyl-sn-glycerol + Water = 1-Acylglycerol + Fatty acid (experimental data; R02687)

## Pathways
Glycerolipid metabolism (map00561)

## Associated metabolites
DG(14:0/14:0/0:0); DG(14:0/14:1(9Z)/0:0); DG(14:0/15:0/0:0); DG(14:0/16:0/0:0); DG(14:0/16:1(9Z)/0:0); DG(14:0/18:0/0:0); DG(14:0/18:1(11Z)/0:0); DG(14:0/18:1(9Z)/0:0); DG(14:0/18:2(9Z,12Z)/0:0); DG(14:0/18:3(6Z,9Z,12Z)/0:0); DG(14:0/18:3(9Z,12Z,15Z)/0:0); DG(14:0/18:4(6Z,9Z,12Z,15Z)/0:0); DG(14:0/20:0/0:0); DG(14:0/20:1(11Z)/0:0); DG(14:0/20:2(11Z,14Z)/0:0); DG(14:0/20:3(5Z,8Z,11Z)/0:0); DG(14:0/20:3(8Z,11Z,14Z)/0:0); DG(14:0/20:4(5Z,8Z,11Z,14Z)/0:0); DG(14:0/20:4(8Z,11Z,14Z,17Z)/0:0); DG(14:0/20:5(5Z,8Z,11Z,14Z,17Z)/0:0); DG(14:0/22:0/0:0); DG(14:0/22:1(13Z)/0:0); DG(14:0/22:2(13Z,16Z)/0:0); DG(14:0/22:4(7Z,10Z,13Z,16Z)/0:0); DG(14:0/22:5(4Z,7Z,10Z,13Z,16Z)/0:0); DG(14:0/22:5(7Z,10Z,13Z,16Z,19Z)/0:0); DG(14:0/22:6(4Z,7Z,10Z,13Z,16Z,19Z)/0:0); DG(14:0/24:0/0:0); DG(14:0/24:1(15Z)/0:0); DG(14:1(9Z)/14:0/0:0); DG(14:1(9Z)/14:1(9Z)/0:0); DG(14:1(9Z)/15:0/0:0); DG(14:1(9Z)/16:0/0:0); DG(14:1(9Z)/16:1(9Z)/0:0); DG(14:1(9Z)/18:0/0:0); DG(14:1(9Z)/18:1(11Z)/0:0); DG(14:1(9Z)/18:1(9Z)/0:0); DG(14:1(9Z)/18:2(9Z,12Z)/0:0); DG(14:1(9Z)/18:3(6Z,9Z,12Z)/0:0); DG(14:1(9Z)/18:3(9Z,12Z,15Z)/0:0); DG(14:1(9Z)/18:4(6Z,9Z,12Z,15Z)/0:0); DG(14:1(9Z)/20:0/0:0); DG(14:1(9Z)/20:1(11Z)/0:0); DG(14:1(9Z)/20:2(11Z,14Z)/0:0); DG(14:1(9Z)/20:3(5Z,8Z,11Z)/0:0); DG(14:1(9Z)/20:3(8Z,11Z,14Z)/0:0); DG(14:1(9Z)/20:4(5Z,8Z,11Z,14Z)/0:0); DG(14:1(9Z)/20:4(8Z,11Z,14Z,17Z)/0:0); DG(14:1(9Z)/20:5(5Z,8Z,11Z,14Z,17Z)/0:0); DG(14:1(9Z)/22:0/0:0); DG(14:1(9Z)/22:1(13Z)/0:0); DG(14:1(9Z)/22:2(13Z,16Z)/0:0); DG(14:1(9Z)/22:4(7Z,10Z,13Z,16Z)/0:0); DG(14:1(9Z)/22:5(4Z,7Z,10Z,13Z,16Z)/0:0); DG(14:1(9Z)/22:5(7Z,10Z,13Z,16Z,19Z)/0:0); DG(14:1(9Z)/22:6(4Z,7Z,10Z,13Z,16Z,19Z)/0:0); DG(14:1(9Z)/24:0/0:0); DG(14:1(9Z)/24:1(15Z)/0:0); DG(15:0/14:0/0:0); DG(15:0/14:1(9Z)/0:0); DG(15:0/15:0/0:0); DG(15:0/16:0/0:0); DG(15:0/16:1(9Z)/0:0); DG(15:0/18:0/0:0); DG(15:0/18:1(11Z)/0:0); DG(15:0/18:1(9Z)/0:0); DG(15:0/18:2(9Z,12Z)/0:0); DG(15:0/18:3(6Z,9Z,12Z)/0:0); DG(15:0/18:3(9Z,12Z,15Z)/0:0); DG(15:0/18:4(6Z,9Z,12Z,15Z)/0:0); DG(15:0/20:0/0:0); DG(15:0/20:1(11Z)/0:0); DG(15:0/20:2(11Z,14Z)/0:0); DG(15:0/20:3(5Z,8Z,11Z)/0:0); DG(15:0/20:3(8Z,11Z,14Z)/0:0); DG(15:0/20:4(5Z,8Z,11Z,14Z)/0:0); DG(15:0/20:4(8Z,11Z,14Z,17Z)/0:0); DG(15:0/20:5(5Z,8Z,11Z,14Z,17Z)/0:0); DG(15:0/22:0/0:0); DG(15:0/22:1(13Z)/0:0); DG(15:0/22:2(13Z,16Z)/0:0); DG(15:0/22:4(7Z,10Z,13Z,16Z)/0:0); DG(15:0/22:5(4Z,7Z,10Z,13Z,16Z)/0:0); DG(15:0/22:5(7Z,10Z,13Z,16Z,19Z)/0:0); DG(15:0/22:6(4Z,7Z,10Z,13Z,16Z,19Z)/0:0); DG(15:0/24:0/0:0); DG(15:0/24:1(15Z)/0:0); DG(16:0/14:0/0:0); DG(16:0/14:1(9Z)/0:0); DG(16:0/15:0/0:0); DG(16:0/16:0/0:0); DG(16:0/16:1(9Z)/0:0); DG(16:0/18:0/0:0); DG(16:0/18:1(11Z)/0:0); DG(16:0/18:1(9Z)/0:0); DG(16:0/18:2(9Z,12Z)/0:0); DG(16:0/18:3(6Z,9Z,12Z)/0:0); DG(16:0/18:3(9Z,12Z,15Z)/0:0); DG(16:0/18:4(6Z,9Z,12Z,15Z)/0:0); DG(16:0/20:0/0:0); DG(16:0/20:1(11Z)/0:0); DG(16:0/20:2(11Z,14Z)/0:0); DG(16:0/20:3(5Z,8Z,11Z)/0:0); DG(16:0/20:3(8Z,11Z,14Z)/0:0); DG(16:0/20:4(5Z,8Z,11Z,14Z)/0:0); DG(16:0/20:4(8Z,11Z,14Z,17Z)/0:0); DG(16:0/20:5(5Z,8Z,11Z,14Z,17Z)/0:0); DG(16:0/22:0/0:0); DG(16:0/22:1(13Z)/0:0); DG(16:0/22:2(13Z,16Z)/0:0); DG(16:0/22:4(7Z,10Z,13Z,16Z)/0:0); DG(16:0/22:5(4Z,7Z,10Z,13Z,16Z)/0:0); DG(16:0/22:5(7Z,10Z,13Z,16Z,19Z)/0:0); DG(16:0/22:6(4Z,7Z,10Z,13Z,16Z,19Z)/0:0); DG(16:0/24:0/0:0); DG(16:0/24:1(15Z)/0:0); DG(16:1(9Z)/14:0/0:0); DG(16:1(9Z)/14:1(9Z)/0:0); DG(16:1(9Z)/15:0/0:0); DG(16:1(9Z)/16:0/0:0); DG(16:1(9Z)/16:1(9Z)/0:0); DG(16:1(9Z)/18:0/0:0); DG(16:1(9Z)/18:1(11Z)/0:0); DG(16:1(9Z)/18:1(9Z)/0:0); DG(16:1(9Z)/18:2(9Z,12Z)/0:0); DG(16:1(9Z)/18:3(6Z,9Z,12Z)/0:0); DG(16:1(9Z)/18:3(9Z,12Z,15Z)/0:0); DG(16:1(9Z)/18:4(6Z,9Z,12Z,15Z)/0:0); DG(16:1(9Z)/20:0/0:0); DG(16:1(9Z)/20:1(11Z)/0:0); DG(16:1(9Z)/20:2(11Z,14Z)/0:0); DG(16:1(9Z)/20:3(5Z,8Z,11Z)/0:0); DG(16:1(9Z)/20:3(8Z,11Z,14Z)/0:0); DG(16:1(9Z)/20:4(5Z,8Z,11Z,14Z)/0:0); DG(16:1(9Z)/20:4(8Z,11Z,14Z,17Z)/0:0); DG(16:1(9Z)/20:5(5Z,8Z,11Z,14Z,17Z)/0:0); DG(16:1(9Z)/22:0/0:0); DG(16:1(9Z)/22:1(13Z)/0:0); DG(16:1(9Z)/22:2(13Z,16Z)/0:0); DG(16:1(9Z)/22:4(7Z,10Z,13Z,16Z)/0:0); DG(16:1(9Z)/22:5(4Z,7Z,10Z,13Z,16Z)/0:0); DG(16:1(9Z)/22:5(7Z,10Z,13Z,16Z,19Z)/0:0); DG(16:1(9Z)/22:6(4Z,7Z,10Z,13Z,16Z,19Z)/0:0); DG(16:1(9Z)/24:0/0:0); DG(16:1(9Z)/24:1(15Z)/0:0); DG(18:0/14:0/0:0); DG(18:0/14:1(9Z)/0:0); DG(18:0/15:0/0:0); DG(18:0/16:0/0:0); DG(18:0/16:1(9Z)/0:0); DG(18:0/18:0/0:0); DG(18:0/18:1(11Z)/0:0); DG(18:0/18:1(9Z)/0:0); DG(18:0/18:2(9Z,12Z)/0:0); DG(18:0/18:3(6Z,9Z,12Z)/0:0); DG(18:0/18:3(9Z,12Z,15Z)/0:0); DG(18:0/18:4(6Z,9Z,12Z,15Z)/0:0); DG(18:0/20:0/0:0); DG(18:0/20:1(11Z)/0:0); DG(18:0/20:2(11Z,14Z)/0:0); DG(18:0/20:3(5Z,8Z,11Z)/0:0); DG(18:0/20:3(8Z,11Z,14Z)/0:0); DG(18:0/20:4(5Z,8Z,11Z,14Z)/0:0); DG(18:0/20:4(8Z,11Z,14Z,17Z)/0:0); DG(18:0/20:5(5Z,8Z,11Z,14Z,17Z)/0:0); DG(18:0/22:0/0:0); DG(18:0/22:1(13Z)/0:0); DG(18:0/22:2(13Z,16Z)/0:0); DG(18:0/22:4(7Z,10Z,13Z,16Z)/0:0); DG(18:0/22:5(4Z,7Z,10Z,13Z,16Z)/0:0); DG(18:0/22:5(7Z,10Z,13Z,16Z,19Z)/0:0); DG(18:0/22:6(4Z,7Z,10Z,13Z,16Z,19Z)/0:0); DG(18:0/24:0/0:0); DG(18:0/24:1(15Z)/0:0); DG(18:1(11Z)/14:0/0:0); DG(18:1(11Z)/14:1(9Z)/0:0); DG(18:1(11Z)/15:0/0:0); DG(18:1(11Z)/16:0/0:0); DG(18:1(11Z)/16:1(9Z)/0:0); DG(18:1(11Z)/18:0/0:0); DG(18:1(11Z)/18:1(11Z)/0:0); DG(18:1(11Z)/18:1(9Z)/0:0); DG(18:1(11Z)/18:2(9Z,12Z)/0:0); DG(18:1(11Z)/18:3(6Z,9Z,12Z)/0:0); DG(18:1(11Z)/18:3(9Z,12Z,15Z)/0:0); DG(18:1(11Z)/18:4(6Z,9Z,12Z,15Z)/0:0); DG(18:1(11Z)/20:0/0:0); DG(18:1(11Z)/20:1(11Z)/0:0); DG(18:1(11Z)/20:2(11Z,14Z)/0:0); DG(18:1(11Z)/20:3(5Z,8Z,11Z)/0:0); DG(18:1(11Z)/20:3(8Z,11Z,14Z)/0:0); DG(18:1(11Z)/20:4(5Z,8Z,11Z,14Z)/0:0); DG(18:1(11Z)/20:4(8Z,11Z,14Z,17Z)/0:0); DG(18:1(11Z)/20:5(5Z,8Z,11Z,14Z,17Z)/0:0); DG(18:1(11Z)/22:0/0:0); DG(18:1(11Z)/22:1(13Z)/0:0); DG(18:1(11Z)/22:2(13Z,16Z)/0:0); DG(18:1(11Z)/22:4(7Z,10Z,13Z,16Z)/0:0); DG(18:1(11Z)/22:5(4Z,7Z,10Z,13Z,16Z)/0:0); DG(18:1(11Z)/22:5(7Z,10Z,13Z,16Z,19Z)/0:0); DG(18:1(11Z)/22:6(4Z,7Z,10Z,13Z,16Z,19Z)/0:0); DG(18:1(11Z)/24:0/0:0); DG(18:1(11Z)/24:1(15Z)/0:0); DG(18:1(9Z)/14:0/0:0); DG(18:1(9Z)/14:1(9Z)/0:0); DG(18:1(9Z)/15:0/0:0); DG(18:1(9Z)/16:0/0:0); DG(18:1(9Z)/16:1(9Z)/0:0); DG(18:1(9Z)/18:0/0:0); DG(18:1(9Z)/18:1(11Z)/0:0); DG(18:1(9Z)/18:1(9Z)/0:0); DG(18:1(9Z)/18:2(9Z,12Z)/0:0); DG(18:1(9Z)/18:3(6Z,9Z,12Z)/0:0); DG(18:1(9Z)/18:3(9Z,12Z,15Z)/0:0); DG(18:1(9Z)/18:4(6Z,9Z,12Z,15Z)/0:0); DG(18:1(9Z)/20:0/0:0); DG(18:1(9Z)/20:1(11Z)/0:0); DG(18:1(9Z)/20:2(11Z,14Z)/0:0); DG(18:1(9Z)/20:3(5Z,8Z,11Z)/0:0); DG(18:1(9Z)/20:3(8Z,11Z,14Z)/0:0); DG(18:1(9Z)/20:4(5Z,8Z,11Z,14Z)/0:0); DG(18:1(9Z)/20:4(8Z,11Z,14Z,17Z)/0:0); DG(18:1(9Z)/20:5(5Z,8Z,11Z,14Z,17Z)/0:0); DG(18:1(9Z)/22:0/0:0); DG(18:1(9Z)/22:1(13Z)/0:0); DG(18:1(9Z)/22:2(13Z,16Z)/0:0); DG(18:1(9Z)/22:4(7Z,10Z,13Z,16Z)/0:0); DG(18:1(9Z)/22:5(4Z,7Z,10Z,13Z,16Z)/0:0); DG(18:1(9Z)/22:5(7Z,10Z,13Z,16Z,19Z)/0:0); DG(18:1(9Z)/22:6(4Z,7Z,10Z,13Z,16Z,19Z)/0:0); DG(18:1(9Z)/24:0/0:0); DG(18:1(9Z)/24:1(15Z)/0:0); DG(18:2(9Z,12Z)/14:0/0:0); DG(18:2(9Z,12Z)/14:1(9Z)/0:0); DG(18:2(9Z,12Z)/15:0/0:0); DG(18:2(9Z,12Z)/16:0/0:0); DG(18:2(9Z,12Z)/16:1(9Z)/0:0); DG(18:2(9Z,12Z)/18:0/0:0); DG(18:2(9Z,12Z)/18:1(11Z)/0:0); DG(18:2(9Z,12Z)/18:1(9Z)/0:0); DG(18:2(9Z,12Z)/18:2(9Z,12Z)/0:0); DG(18:2(9Z,12Z)/18:3(6Z,9Z,12Z)/0:0); DG(18:2(9Z,12Z)/18:3(9Z,12Z,15Z)/0:0); DG(18:2(9Z,12Z)/18:4(6Z,9Z,12Z,15Z)/0:0); DG(18:2(9Z,12Z)/20:0/0:0); DG(18:2(9Z,12Z)/20:1(11Z)/0:0); DG(18:2(9Z,12Z)/20:2(11Z,14Z)/0:0); DG(18:2(9Z,12Z)/20:3(5Z,8Z,11Z)/0:0); DG(18:2(9Z,12Z)/20:3(8Z,11Z,14Z)/0:0); DG(18:2(9Z,12Z)/20:4(5Z,8Z,11Z,14Z)/0:0); DG(18:2(9Z,12Z)/20:4(8Z,11Z,14Z,17Z)/0:0); DG(18:2(9Z,12Z)/20:5(5Z,8Z,11Z,14Z,17Z)/0:0); DG(18:2(9Z,12Z)/22:0/0:0); DG(18:2(9Z,12Z)/22:1(13Z)/0:0); DG(18:2(9Z,12Z)/22:2(13Z,16Z)/0:0); DG(18:2(9Z,12Z)/22:4(7Z,10Z,13Z,16Z)/0:0); DG(18:2(9Z,12Z)/22:5(4Z,7Z,10Z,13Z,16Z)/0:0); DG(18:2(9Z,12Z)/22:5(7Z,10Z,13Z,16Z,19Z)/0:0); DG(18:2(9Z,12Z)/22:6(4Z,7Z,10Z,13Z,16Z,19Z)/0:0); DG(18:2(9Z,12Z)/24:0/0:0); DG(18:2(9Z,12Z)/24:1(15Z)/0:0); DG(18:3(6Z,9Z,12Z)/14:0/0:0); DG(18:3(6Z,9Z,12Z)/14:1(9Z)/0:0); DG(18:3(6Z,9Z,12Z)/15:0/0:0); DG(18:3(6Z,9Z,12Z)/16:0/0:0); DG(18:3(6Z,9Z,12Z)/16:1(9Z)/0:0); DG(18:3(6Z,9Z,12Z)/18:0/0:0); DG(18:3(6Z,9Z,12Z)/18:1(11Z)/0:0); DG(18:3(6Z,9Z,12Z)/18:1(9Z)/0:0); DG(18:3(6Z,9Z,12Z)/18:2(9Z,12Z)/0:0); DG(18:3(6Z,9Z,12Z)/18:3(6Z,9Z,12Z)/0:0); DG(18:3(6Z,9Z,12Z)/18:3(9Z,12Z,15Z)/0:0); DG(18:3(6Z,9Z,12Z)/18:4(6Z,9Z,12Z,15Z)/0:0); DG(18:3(6Z,9Z,12Z)/20:0/0:0); DG(18:3(6Z,9Z,12Z)/20:1(11Z)/0:0); DG(18:3(6Z,9Z,12Z)/20:2(11Z,14Z)/0:0); DG(18:3(6Z,9Z,12Z)/20:3(5Z,8Z,11Z)/0:0); DG(18:3(6Z,9Z,12Z)/20:3(8Z,11Z,14Z)/0:0); DG(18:3(6Z,9Z,12Z)/20:4(5Z,8Z,11Z,14Z)/0:0); DG(18:3(6Z,9Z,12Z)/20:4(8Z,11Z,14Z,17Z)/0:0); DG(18:3(6Z,9Z,12Z)/20:5(5Z,8Z,11Z,14Z,17Z)/0:0); DG(18:3(6Z,9Z,12Z)/22:0/0:0); DG(18:3(6Z,9Z,12Z)/22:1(13Z)/0:0); DG(18:3(6Z,9Z,12Z)/22:2(13Z,16Z)/0:0); DG(18:3(6Z,9Z,12Z)/22:4(7Z,10Z,13Z,16Z)/0:0); DG(18:3(6Z,9Z,12Z)/22:5(4Z,7Z,10Z,13Z,16Z)/0:0); DG(18:3(6Z,9Z,12Z)/22:5(7Z,10Z,13Z,16Z,19Z)/0:0); DG(18:3(6Z,9Z,12Z)/22:6(4Z,7Z,10Z,13Z,16Z,19Z)/0:0); DG(18:3(6Z,9Z,12Z)/24:0/0:0); DG(18:3(6Z,9Z,12Z)/24:1(15Z)/0:0); DG(18:3(9Z,12Z,15Z)/14:0/0:0); DG(18:3(9Z,12Z,15Z)/14:1(9Z)/0:0); DG(18:3(9Z,12Z,15Z)/15:0/0:0); DG(18:3(9Z,12Z,15Z)/16:0/0:0); DG(18:3(9Z,12Z,15Z)/16:1(9Z)/0:0); DG(18:3(9Z,12Z,15Z)/18:0/0:0); DG(18:3(9Z,12Z,15Z)/18:1(11Z)/0:0); DG(18:3(9Z,12Z,15Z)/18:1(9Z)/0:0); DG(18:3(9Z,12Z,15Z)/18:2(9Z,12Z)/0:0); DG(18:3(9Z,12Z,15Z)/18:3(6Z,9Z,12Z)/0:0); DG(18:3(9Z,12Z,15Z)/18:3(9Z,12Z,15Z)/0:0); DG(18:3(9Z,12Z,15Z)/18:4(6Z,9Z,12Z,15Z)/0:0); DG(18:3(9Z,12Z,15Z)/20:0/0:0); DG(18:3(9Z,12Z,15Z)/20:1(11Z)/0:0); DG(18:3(9Z,12Z,15Z)/20:2(11Z,14Z)/0:0); DG(18:3(9Z,12Z,15Z)/20:3(5Z,8Z,11Z)/0:0); DG(18:3(9Z,12Z,15Z)/20:3(8Z,11Z,14Z)/0:0); DG(18:3(9Z,12Z,15Z)/20:4(5Z,8Z,11Z,14Z)/0:0); DG(18:3(9Z,12Z,15Z)/20:4(8Z,11Z,14Z,17Z)/0:0); DG(18:3(9Z,12Z,15Z)/20:5(5Z,8Z,11Z,14Z,17Z)/0:0); DG(18:3(9Z,12Z,15Z)/22:0/0:0); DG(18:3(9Z,12Z,15Z)/22:1(13Z)/0:0); DG(18:3(9Z,12Z,15Z)/22:2(13Z,16Z)/0:0); DG(18:3(9Z,12Z,15Z)/22:4(7Z,10Z,13Z,16Z)/0:0); DG(18:3(9Z,12Z,15Z)/22:5(4Z,7Z,10Z,13Z,16Z)/0:0); DG(18:3(9Z,12Z,15Z)/22:5(7Z,10Z,13Z,16Z,19Z)/0:0); DG(18:3(9Z,12Z,15Z)/22:6(4Z,7Z,10Z,13Z,16Z,19Z)/0:0); DG(18:3(9Z,12Z,15Z)/24:0/0:0); DG(18:3(9Z,12Z,15Z)/24:1(15Z)/0:0); DG(18:4(6Z,9Z,12Z,15Z)/14:0/0:0); DG(18:4(6Z,9Z,12Z,15Z)/14:1(9Z)/0:0); DG(18:4(6Z,9Z,12Z,15Z)/15:0/0:0); DG(18:4(6Z,9Z,12Z,15Z)/16:0/0:0); DG(18:4(6Z,9Z,12Z,15Z)/16:1(9Z)/0:0); DG(18:4(6Z,9Z,12Z,15Z)/18:0/0:0); DG(18:4(6Z,9Z,12Z,15Z)/18:1(11Z)/0:0); DG(18:4(6Z,9Z,12Z,15Z)/18:1(9Z)/0:0); DG(18:4(6Z,9Z,12Z,15Z)/18:2(9Z,12Z)/0:0); DG(18:4(6Z,9Z,12Z,15Z)/18:3(6Z,9Z,12Z)/0:0); DG(18:4(6Z,9Z,12Z,15Z)/18:3(9Z,12Z,15Z)/0:0); DG(18:4(6Z,9Z,12Z,15Z)/18:4(6Z,9Z,12Z,15Z)/0:0); DG(18:4(6Z,9Z,12Z,15Z)/20:0/0:0); DG(18:4(6Z,9Z,12Z,15Z)/20:1(11Z)/0:0); DG(18:4(6Z,9Z,12Z,15Z)/20:2(11Z,14Z)/0:0); DG(18:4(6Z,9Z,12Z,15Z)/20:3(5Z,8Z,11Z)/0:0); DG(18:4(6Z,9Z,12Z,15Z)/20:3(8Z,11Z,14Z)/0:0); DG(18:4(6Z,9Z,12Z,15Z)/20:4(5Z,8Z,11Z,14Z)/0:0); DG(18:4(6Z,9Z,12Z,15Z)/20:4(8Z,11Z,14Z,17Z)/0:0); DG(18:4(6Z,9Z,12Z,15Z)/20:5(5Z,8Z,11Z,14Z,17Z)/0:0); DG(18:4(6Z,9Z,12Z,15Z)/22:0/0:0); DG(18:4(6Z,9Z,12Z,15Z)/22:1(13Z)/0:0); DG(18:4(6Z,9Z,12Z,15Z)/22:2(13Z,16Z)/0:0); DG(18:4(6Z,9Z,12Z,15Z)/22:4(7Z,10Z,13Z,16Z)/0:0); DG(18:4(6Z,9Z,12Z,15Z)/22:5(4Z,7Z,10Z,13Z,16Z)/0:0); DG(18:4(6Z,9Z,12Z,15Z)/22:5(7Z,10Z,13Z,16Z,19Z)/0:0); DG(18:4(6Z,9Z,12Z,15Z)/22:6(4Z,7Z,10Z,13Z,16Z,19Z)/0:0); DG(18:4(6Z,9Z,12Z,15Z)/24:0/0:0); DG(18:4(6Z,9Z,12Z,15Z)/24:1(15Z)/0:0); DG(20:0/14:0/0:0); DG(20:0/14:1(9Z)/0:0); DG(20:0/15:0/0:0); DG(20:0/16:0/0:0); DG(20:0/16:1(9Z)/0:0); DG(20:0/18:0/0:0); DG(20:0/18:1(11Z)/0:0); DG(20:0/18:1(9Z)/0:0); DG(20:0/18:2(9Z,12Z)/0:0); DG(20:0/18:3(6Z,9Z,12Z)/0:0); DG(20:0/18:3(9Z,12Z,15Z)/0:0); DG(20:0/18:4(6Z,9Z,12Z,15Z)/0:0); DG(20:0/20:0/0:0); DG(20:0/20:1(11Z)/0:0); DG(20:0/20:2(11Z,14Z)/0:0); DG(20:0/20:3(5Z,8Z,11Z)/0:0); DG(20:0/20:3(8Z,11Z,14Z)/0:0); DG(20:0/20:4(5Z,8Z,11Z,14Z)/0:0); DG(20:0/20:4(8Z,11Z,14Z,17Z)/0:0); DG(20:0/20:5(5Z,8Z,11Z,14Z,17Z)/0:0); DG(20:0/22:0/0:0); DG(20:0/22:1(13Z)/0:0); DG(20:0/22:2(13Z,16Z)/0:0); DG(20:0/22:4(7Z,10Z,13Z,16Z)/0:0); DG(20:0/22:5(4Z,7Z,10Z,13Z,16Z)/0:0); DG(20:0/22:5(7Z,10Z,13Z,16Z,19Z)/0:0); DG(20:0/22:6(4Z,7Z,10Z,13Z,16Z,19Z)/0:0); DG(20:0/24:0/0:0); DG(20:0/24:1(15Z)/0:0); DG(20:1(11Z)/14:0/0:0); DG(20:1(11Z)/14:1(9Z)/0:0); DG(20:1(11Z)/15:0/0:0); DG(20:1(11Z)/16:0/0:0); DG(20:1(11Z)/16:1(9Z)/0:0); DG(20:1(11Z)/18:0/0:0); DG(20:1(11Z)/18:1(11Z)/0:0); DG(20:1(11Z)/18:1(9Z)/0:0); DG(20:1(11Z)/18:2(9Z,12Z)/0:0); DG(20:1(11Z)/18:3(6Z,9Z,12Z)/0:0); DG(20:1(11Z)/18:3(9Z,12Z,15Z)/0:0); DG(20:1(11Z)/18:4(6Z,9Z,12Z,15Z)/0:0); DG(20:1(11Z)/20:0/0:0); DG(20:1(11Z)/20:1(11Z)/0:0); DG(20:1(11Z)/20:2(11Z,14Z)/0:0); DG(20:1(11Z)/20:3(5Z,8Z,11Z)/0:0); DG(20:1(11Z)/20:3(8Z,11Z,14Z)/0:0); DG(20:1(11Z)/20:4(5Z,8Z,11Z,14Z)/0:0); DG(20:1(11Z)/20:4(8Z,11Z,14Z,17Z)/0:0); DG(20:1(11Z)/20:5(5Z,8Z,11Z,14Z,17Z)/0:0); DG(20:1(11Z)/22:0/0:0); DG(20:1(11Z)/22:1(13Z)/0:0); DG(20:1(11Z)/22:2(13Z,16Z)/0:0); DG(20:1(11Z)/22:4(7Z,10Z,13Z,16Z)/0:0); DG(20:1(11Z)/22:5(4Z,7Z,10Z,13Z,16Z)/0:0); DG(20:1(11Z)/22:5(7Z,10Z,13Z,16Z,19Z)/0:0); DG(20:1(11Z)/22:6(4Z,7Z,10Z,13Z,16Z,19Z)/0:0); DG(20:1(11Z)/24:0/0:0); DG(20:1(11Z)/24:1(15Z)/0:0); DG(20:2(11Z,14Z)/14:0/0:0); DG(20:2(11Z,14Z)/14:1(9Z)/0:0); DG(20:2(11Z,14Z)/15:0/0:0); DG(20:2(11Z,14Z)/16:0/0:0); DG(20:2(11Z,14Z)/16:1(9Z)/0:0); DG(20:2(11Z,14Z)/18:0/0:0); DG(20:2(11Z,14Z)/18:1(11Z)/0:0); DG(20:2(11Z,14Z)/18:1(9Z)/0:0); DG(20:2(11Z,14Z)/18:2(9Z,12Z)/0:0); DG(20:2(11Z,14Z)/18:3(6Z,9Z,12Z)/0:0); DG(20:2(11Z,14Z)/18:3(9Z,12Z,15Z)/0:0); DG(20:2(11Z,14Z)/18:4(6Z,9Z,12Z,15Z)/0:0); DG(20:2(11Z,14Z)/20:0/0:0); DG(20:2(11Z,14Z)/20:1(11Z)/0:0); DG(20:2(11Z,14Z)/20:2(11Z,14Z)/0:0); DG(20:2(11Z,14Z)/20:3(5Z,8Z,11Z)/0:0); DG(20:2(11Z,14Z)/20:3(8Z,11Z,14Z)/0:0); DG(20:2(11Z,14Z)/20:4(5Z,8Z,11Z,14Z)/0:0); DG(20:2(11Z,14Z)/20:4(8Z,11Z,14Z,17Z)/0:0); DG(20:2(11Z,14Z)/20:5(5Z,8Z,11Z,14Z,17Z)/0:0); DG(20:2(11Z,14Z)/22:0/0:0); DG(20:2(11Z,14Z)/22:1(13Z)/0:0); DG(20:2(11Z,14Z)/22:2(13Z,16Z)/0:0); DG(20:2(11Z,14Z)/22:4(7Z,10Z,13Z,16Z)/0:0); DG(20:2(11Z,14Z)/22:5(4Z,7Z,10Z,13Z,16Z)/0:0); DG(20:2(11Z,14Z)/22:5(7Z,10Z,13Z,16Z,19Z)/0:0); DG(20:2(11Z,14Z)/22:6(4Z,7Z,10Z,13Z,16Z,19Z)/0:0); DG(20:2(11Z,14Z)/24:0/0:0); DG(20:2(11Z,14Z)/24:1(15Z)/0:0); DG(20:3(5Z,8Z,11Z)/14:0/0:0); DG(20:3(5Z,8Z,11Z)/14:1(9Z)/0:0); DG(20:3(5Z,8Z,11Z)/15:0/0:0); DG(20:3(5Z,8Z,11Z)/16:0/0:0); DG(20:3(5Z,8Z,11Z)/16:1(9Z)/0:0); DG(20:3(5Z,8Z,11Z)/18:0/0:0); DG(20:3(5Z,8Z,11Z)/18:1(11Z)/0:0); DG(20:3(5Z,8Z,11Z)/18:1(9Z)/0:0); DG(20:3(5Z,8Z,11Z)/18:2(9Z,12Z)/0:0); DG(20:3(5Z,8Z,11Z)/18:3(6Z,9Z,12Z)/0:0); DG(20:3(5Z,8Z,11Z)/18:3(9Z,12Z,15Z)/0:0); DG(20:3(5Z,8Z,11Z)/18:4(6Z,9Z,12Z,15Z)/0:0); DG(20:3(5Z,8Z,11Z)/20:0/0:0); DG(20:3(5Z,8Z,11Z)/20:1(11Z)/0:0); DG(20:3(5Z,8Z,11Z)/20:2(11Z,14Z)/0:0); DG(20:3(5Z,8Z,11Z)/20:3(5Z,8Z,11Z)/0:0); DG(20:3(5Z,8Z,11Z)/20:3(8Z,11Z,14Z)/0:0); DG(20:3(5Z,8Z,11Z)/20:4(5Z,8Z,11Z,14Z)/0:0); DG(20:3(5Z,8Z,11Z)/20:4(8Z,11Z,14Z,17Z)/0:0); DG(20:3(5Z,8Z,11Z)/20:5(5Z,8Z,11Z,14Z,17Z)/0:0); DG(20:3(5Z,8Z,11Z)/22:0/0:0); DG(20:3(5Z,8Z,11Z)/22:1(13Z)/0:0); DG(20:3(5Z,8Z,11Z)/22:2(13Z,16Z)/0:0); DG(20:3(5Z,8Z,11Z)/22:4(7Z,10Z,13Z,16Z)/0:0); DG(20:3(5Z,8Z,11Z)/22:5(4Z,7Z,10Z,13Z,16Z)/0:0); DG(20:3(5Z,8Z,11Z)/22:5(7Z,10Z,13Z,16Z,19Z)/0:0); DG(20:3(5Z,8Z,11Z)/22:6(4Z,7Z,10Z,13Z,16Z,19Z)/0:0); DG(20:3(5Z,8Z,11Z)/24:0/0:0); DG(20:3(5Z,8Z,11Z)/24:1(15Z)/0:0); DG(20:3(8Z,11Z,14Z)/14:0/0:0); DG(20:3(8Z,11Z,14Z)/14:1(9Z)/0:0); DG(20:3(8Z,11Z,14Z)/15:0/0:0); DG(20:3(8Z,11Z,14Z)/16:0/0:0); DG(20:3(8Z,11Z,14Z)/16:1(9Z)/0:0); DG(20:3(8Z,11Z,14Z)/18:0/0:0); DG(20:3(8Z,11Z,14Z)/18:1(11Z)/0:0); DG(20:3(8Z,11Z,14Z)/18:1(9Z)/0:0); DG(20:3(8Z,11Z,14Z)/18:2(9Z,12Z)/0:0); DG(20:3(8Z,11Z,14Z)/18:3(6Z,9Z,12Z)/0:0); DG(20:3(8Z,11Z,14Z)/18:3(9Z,12Z,15Z)/0:0); DG(20:3(8Z,11Z,14Z)/18:4(6Z,9Z,12Z,15Z)/0:0); DG(20:3(8Z,11Z,14Z)/20:0/0:0); DG(20:3(8Z,11Z,14Z)/20:1(11Z)/0:0); DG(20:3(8Z,11Z,14Z)/20:2(11Z,14Z)/0:0); DG(20:3(8Z,11Z,14Z)/20:3(5Z,8Z,11Z)/0:0); DG(20:3(8Z,11Z,14Z)/20:3(8Z,11Z,14Z)/0:0); DG(20:3(8Z,11Z,14Z)/20:4(5Z,8Z,11Z,14Z)/0:0); DG(20:3(8Z,11Z,14Z)/20:4(8Z,11Z,14Z,17Z)/0:0); DG(20:3(8Z,11Z,14Z)/20:5(5Z,8Z,11Z,14Z,17Z)/0:0); DG(20:3(8Z,11Z,14Z)/22:0/0:0); DG(20:3(8Z,11Z,14Z)/22:1(13Z)/0:0); DG(20:3(8Z,11Z,14Z)/22:2(13Z,16Z)/0:0); DG(20:3(8Z,11Z,14Z)/22:4(7Z,10Z,13Z,16Z)/0:0); DG(20:3(8Z,11Z,14Z)/22:5(4Z,7Z,10Z,13Z,16Z)/0:0); DG(20:3(8Z,11Z,14Z)/22:5(7Z,10Z,13Z,16Z,19Z)/0:0); DG(20:3(8Z,11Z,14Z)/22:6(4Z,7Z,10Z,13Z,16Z,19Z)/0:0); DG(20:3(8Z,11Z,14Z)/24:0/0:0); DG(20:3(8Z,11Z,14Z)/24:1(15Z)/0:0); DG(20:4(5Z,8Z,11Z,14Z)/14:0/0:0); DG(20:4(5Z,8Z,11Z,14Z)/14:1(9Z)/0:0); DG(20:4(5Z,8Z,11Z,14Z)/15:0/0:0); DG(20:4(5Z,8Z,11Z,14Z)/16:0/0:0); DG(20:4(5Z,8Z,11Z,14Z)/16:1(9Z)/0:0); DG(20:4(5Z,8Z,11Z,14Z)/18:0/0:0); DG(20:4(5Z,8Z,11Z,14Z)/18:1(11Z)/0:0); DG(20:4(5Z,8Z,11Z,14Z)/18:1(9Z)/0:0); DG(20:4(5Z,8Z,11Z,14Z)/18:2(9Z,12Z)/0:0); DG(20:4(5Z,8Z,11Z,14Z)/18:3(6Z,9Z,12Z)/0:0); DG(20:4(5Z,8Z,11Z,14Z)/18:3(9Z,12Z,15Z)/0:0); DG(20:4(5Z,8Z,11Z,14Z)/18:4(6Z,9Z,12Z,15Z)/0:0); DG(20:4(5Z,8Z,11Z,14Z)/20:0/0:0); DG(20:4(5Z,8Z,11Z,14Z)/20:1(11Z)/0:0); DG(20:4(5Z,8Z,11Z,14Z)/20:2(11Z,14Z)/0:0); DG(20:4(5Z,8Z,11Z,14Z)/20:3(5Z,8Z,11Z)/0:0); DG(20:4(5Z,8Z,11Z,14Z)/20:3(8Z,11Z,14Z)/0:0); DG(20:4(5Z,8Z,11Z,14Z)/20:4(5Z,8Z,11Z,14Z)/0:0); DG(20:4(5Z,8Z,11Z,14Z)/20:4(8Z,11Z,14Z,17Z)/0:0); DG(20:4(5Z,8Z,11Z,14Z)/20:5(5Z,8Z,11Z,14Z,17Z)/0:0); DG(20:4(5Z,8Z,11Z,14Z)/22:0/0:0); DG(20:4(5Z,8Z,11Z,14Z)/22:1(13Z)/0:0); DG(20:4(5Z,8Z,11Z,14Z)/22:2(13Z,16Z)/0:0); DG(20:4(5Z,8Z,11Z,14Z)/22:4(7Z,10Z,13Z,16Z)/0:0); DG(20:4(5Z,8Z,11Z,14Z)/22:5(4Z,7Z,10Z,13Z,16Z)/0:0); DG(20:4(5Z,8Z,11Z,14Z)/22:5(7Z,10Z,13Z,16Z,19Z)/0:0); DG(20:4(5Z,8Z,11Z,14Z)/22:6(4Z,7Z,10Z,13Z,16Z,19Z)/0:0); DG(20:4(5Z,8Z,11Z,14Z)/24:0/0:0); DG(20:4(5Z,8Z,11Z,14Z)/24:1(15Z)/0:0); DG(20:4(8Z,11Z,14Z,17Z)/14:0/0:0); DG(20:4(8Z,11Z,14Z,17Z)/14:1(9Z)/0:0); DG(20:4(8Z,11Z,14Z,17Z)/15:0/0:0); DG(20:4(8Z,11Z,14Z,17Z)/16:0/0:0); DG(20:4(8Z,11Z,14Z,17Z)/16:1(9Z)/0:0); DG(20:4(8Z,11Z,14Z,17Z)/18:0/0:0); DG(20:4(8Z,11Z,14Z,17Z)/18:1(11Z)/0:0); DG(20:4(8Z,11Z,14Z,17Z)/18:1(9Z)/0:0); DG(20:4(8Z,11Z,14Z,17Z)/18:2(9Z,12Z)/0:0); DG(20:4(8Z,11Z,14Z,17Z)/18:3(6Z,9Z,12Z)/0:0); DG(20:4(8Z,11Z,14Z,17Z)/18:3(9Z,12Z,15Z)/0:0); DG(20:4(8Z,11Z,14Z,17Z)/18:4(6Z,9Z,12Z,15Z)/0:0); DG(20:4(8Z,11Z,14Z,17Z)/20:0/0:0); DG(20:4(8Z,11Z,14Z,17Z)/20:1(11Z)/0:0); DG(20:4(8Z,11Z,14Z,17Z)/20:2(11Z,14Z)/0:0); DG(20:4(8Z,11Z,14Z,17Z)/20:3(5Z,8Z,11Z)/0:0); DG(20:4(8Z,11Z,14Z,17Z)/20:3(8Z,11Z,14Z)/0:0); DG(20:4(8Z,11Z,14Z,17Z)/20:4(5Z,8Z,11Z,14Z)/0:0); DG(20:4(8Z,11Z,14Z,17Z)/20:4(8Z,11Z,14Z,17Z)/0:0); DG(20:4(8Z,11Z,14Z,17Z)/20:5(5Z,8Z,11Z,14Z,17Z)/0:0); DG(20:4(8Z,11Z,14Z,17Z)/22:0/0:0); DG(20:4(8Z,11Z,14Z,17Z)/22:1(13Z)/0:0); DG(20:4(8Z,11Z,14Z,17Z)/22:2(13Z,16Z)/0:0); DG(20:4(8Z,11Z,14Z,17Z)/22:4(7Z,10Z,13Z,16Z)/0:0); DG(20:4(8Z,11Z,14Z,17Z)/22:5(4Z,7Z,10Z,13Z,16Z)/0:0); DG(20:4(8Z,11Z,14Z,17Z)/22:5(7Z,10Z,13Z,16Z,19Z)/0:0); DG(20:4(8Z,11Z,14Z,17Z)/22:6(4Z,7Z,10Z,13Z,16Z,19Z)/0:0); DG(20:4(8Z,11Z,14Z,17Z)/24:0/0:0); DG(20:4(8Z,11Z,14Z,17Z)/24:1(15Z)/0:0); DG(20:5(5Z,8Z,11Z,14Z,17Z)/14:0/0:0); DG(20:5(5Z,8Z,11Z,14Z,17Z)/14:1(9Z)/0:0); DG(20:5(5Z,8Z,11Z,14Z,17Z)/15:0/0:0); DG(20:5(5Z,8Z,11Z,14Z,17Z)/16:0/0:0); DG(20:5(5Z,8Z,11Z,14Z,17Z)/16:1(9Z)/0:0); DG(20:5(5Z,8Z,11Z,14Z,17Z)/18:0/0:0); DG(20:5(5Z,8Z,11Z,14Z,17Z)/18:1(11Z)/0:0); DG(20:5(5Z,8Z,11Z,14Z,17Z)/18:1(9Z)/0:0); DG(20:5(5Z,8Z,11Z,14Z,17Z)/18:2(9Z,12Z)/0:0); DG(20:5(5Z,8Z,11Z,14Z,17Z)/18:3(6Z,9Z,12Z)/0:0); DG(20:5(5Z,8Z,11Z,14Z,17Z)/18:3(9Z,12Z,15Z)/0:0); DG(20:5(5Z,8Z,11Z,14Z,17Z)/18:4(6Z,9Z,12Z,15Z)/0:0); DG(20:5(5Z,8Z,11Z,14Z,17Z)/20:0/0:0); DG(20:5(5Z,8Z,11Z,14Z,17Z)/20:1(11Z)/0:0); DG(20:5(5Z,8Z,11Z,14Z,17Z)/20:2(11Z,14Z)/0:0); DG(20:5(5Z,8Z,11Z,14Z,17Z)/20:3(5Z,8Z,11Z)/0:0); DG(20:5(5Z,8Z,11Z,14Z,17Z)/20:3(8Z,11Z,14Z)/0:0); DG(20:5(5Z,8Z,11Z,14Z,17Z)/20:4(5Z,8Z,11Z,14Z)/0:0); DG(20:5(5Z,8Z,11Z,14Z,17Z)/20:4(8Z,11Z,14Z,17Z)/0:0); DG(20:5(5Z,8Z,11Z,14Z,17Z)/20:5(5Z,8Z,11Z,14Z,17Z)/0:0); DG(20:5(5Z,8Z,11Z,14Z,17Z)/22:0/0:0); DG(20:5(5Z,8Z,11Z,14Z,17Z)/22:1(13Z)/0:0); DG(20:5(5Z,8Z,11Z,14Z,17Z)/22:2(13Z,16Z)/0:0); DG(20:5(5Z,8Z,11Z,14Z,17Z)/22:4(7Z,10Z,13Z,16Z)/0:0); DG(20:5(5Z,8Z,11Z,14Z,17Z)/22:5(4Z,7Z,10Z,13Z,16Z)/0:0); DG(20:5(5Z,8Z,11Z,14Z,17Z)/22:5(7Z,10Z,13Z,16Z,19Z)/0:0); DG(20:5(5Z,8Z,11Z,14Z,17Z)/22:6(4Z,7Z,10Z,13Z,16Z,19Z)/0:0); DG(20:5(5Z,8Z,11Z,14Z,17Z)/24:0/0:0); DG(20:5(5Z,8Z,11Z,14Z,17Z)/24:1(15Z)/0:0); DG(22:0/14:0/0:0); DG(22:0/14:1(9Z)/0:0); DG(22:0/15:0/0:0); DG(22:0/16:0/0:0); DG(22:0/16:1(9Z)/0:0); DG(22:0/18:0/0:0); DG(22:0/18:1(11Z)/0:0); DG(22:0/18:1(9Z)/0:0); DG(22:0/18:2(9Z,12Z)/0:0); DG(22:0/18:3(6Z,9Z,12Z)/0:0); DG(22:0/18:3(9Z,12Z,15Z)/0:0); DG(22:0/18:4(6Z,9Z,12Z,15Z)/0:0); DG(22:0/20:0/0:0); DG(22:0/20:1(11Z)/0:0); DG(22:0/20:2(11Z,14Z)/0:0); DG(22:0/20:3(5Z,8Z,11Z)/0:0); DG(22:0/20:3(8Z,11Z,14Z)/0:0); DG(22:0/20:4(5Z,8Z,11Z,14Z)/0:0); DG(22:0/20:4(8Z,11Z,14Z,17Z)/0:0); DG(22:0/20:5(5Z,8Z,11Z,14Z,17Z)/0:0); DG(22:0/22:0/0:0); DG(22:0/22:1(13Z)/0:0); DG(22:0/22:2(13Z,16Z)/0:0); DG(22:0/22:4(7Z,10Z,13Z,16Z)/0:0); DG(22:0/22:5(4Z,7Z,10Z,13Z,16Z)/0:0); DG(22:0/22:5(7Z,10Z,13Z,16Z,19Z)/0:0); DG(22:0/22:6(4Z,7Z,10Z,13Z,16Z,19Z)/0:0); DG(22:0/24:0/0:0); DG(22:0/24:1(15Z)/0:0); DG(22:1(13Z)/14:0/0:0); DG(22:1(13Z)/14:1(9Z)/0:0); DG(22:1(13Z)/15:0/0:0); DG(22:1(13Z)/16:0/0:0); DG(22:1(13Z)/16:1(9Z)/0:0); DG(22:1(13Z)/18:0/0:0); DG(22:1(13Z)/18:1(11Z)/0:0); DG(22:1(13Z)/18:1(9Z)/0:0); DG(22:1(13Z)/18:2(9Z,12Z)/0:0); DG(22:1(13Z)/18:3(6Z,9Z,12Z)/0:0); DG(22:1(13Z)/18:3(9Z,12Z,15Z)/0:0); DG(22:1(13Z)/18:4(6Z,9Z,12Z,15Z)/0:0); DG(22:1(13Z)/20:0/0:0); DG(22:1(13Z)/20:1(11Z)/0:0); DG(22:1(13Z)/20:2(11Z,14Z)/0:0); DG(22:1(13Z)/20:3(5Z,8Z,11Z)/0:0); DG(22:1(13Z)/20:3(8Z,11Z,14Z)/0:0); DG(22:1(13Z)/20:4(5Z,8Z,11Z,14Z)/0:0); DG(22:1(13Z)/20:4(8Z,11Z,14Z,17Z)/0:0); DG(22:1(13Z)/20:5(5Z,8Z,11Z,14Z,17Z)/0:0); DG(22:1(13Z)/22:0/0:0); DG(22:1(13Z)/22:1(13Z)/0:0); DG(22:1(13Z)/22:2(13Z,16Z)/0:0); DG(22:1(13Z)/22:4(7Z,10Z,13Z,16Z)/0:0); DG(22:1(13Z)/22:5(4Z,7Z,10Z,13Z,16Z)/0:0); DG(22:1(13Z)/22:5(7Z,10Z,13Z,16Z,19Z)/0:0); DG(22:1(13Z)/22:6(4Z,7Z,10Z,13Z,16Z,19Z)/0:0); DG(22:1(13Z)/24:0/0:0); DG(22:1(13Z)/24:1(15Z)/0:0); DG(22:2(13Z,16Z)/14:0/0:0); DG(22:2(13Z,16Z)/14:1(9Z)/0:0); DG(22:2(13Z,16Z)/15:0/0:0); DG(22:2(13Z,16Z)/16:0/0:0); DG(22:2(13Z,16Z)/16:1(9Z)/0:0); DG(22:2(13Z,16Z)/18:0/0:0); DG(22:2(13Z,16Z)/18:1(11Z)/0:0); DG(22:2(13Z,16Z)/18:1(9Z)/0:0); DG(22:2(13Z,16Z)/18:2(9Z,12Z)/0:0); DG(22:2(13Z,16Z)/18:3(6Z,9Z,12Z)/0:0); DG(22:2(13Z,16Z)/18:3(9Z,12Z,15Z)/0:0); DG(22:2(13Z,16Z)/18:4(6Z,9Z,12Z,15Z)/0:0); DG(22:2(13Z,16Z)/20:0/0:0); DG(22:2(13Z,16Z)/20:1(11Z)/0:0); DG(22:2(13Z,16Z)/20:2(11Z,14Z)/0:0); DG(22:2(13Z,16Z)/20:3(5Z,8Z,11Z)/0:0); DG(22:2(13Z,16Z)/20:3(8Z,11Z,14Z)/0:0); DG(22:2(13Z,16Z)/20:4(5Z,8Z,11Z,14Z)/0:0); DG(22:2(13Z,16Z)/20:4(8Z,11Z,14Z,17Z)/0:0); DG(22:2(13Z,16Z)/20:5(5Z,8Z,11Z,14Z,17Z)/0:0); DG(22:2(13Z,16Z)/22:0/0:0); DG(22:2(13Z,16Z)/22:1(13Z)/0:0); DG(22:2(13Z,16Z)/22:2(13Z,16Z)/0:0); DG(22:2(13Z,16Z)/22:4(7Z,10Z,13Z,16Z)/0:0); DG(22:2(13Z,16Z)/22:5(4Z,7Z,10Z,13Z,16Z)/0:0); DG(22:2(13Z,16Z)/22:5(7Z,10Z,13Z,16Z,19Z)/0:0); DG(22:2(13Z,16Z)/22:6(4Z,7Z,10Z,13Z,16Z,19Z)/0:0); DG(22:2(13Z,16Z)/24:0/0:0); DG(22:2(13Z,16Z)/24:1(15Z)/0:0); DG(22:4(7Z,10Z,13Z,16Z)/14:0/0:0); DG(22:4(7Z,10Z,13Z,16Z)/14:1(9Z)/0:0); DG(22:4(7Z,10Z,13Z,16Z)/15:0/0:0); DG(22:4(7Z,10Z,13Z,16Z)/16:0/0:0); DG(22:4(7Z,10Z,13Z,16Z)/16:1(9Z)/0:0); DG(22:4(7Z,10Z,13Z,16Z)/18:0/0:0); DG(22:4(7Z,10Z,13Z,16Z)/18:1(11Z)/0:0); DG(22:4(7Z,10Z,13Z,16Z)/18:1(9Z)/0:0); DG(22:4(7Z,10Z,13Z,16Z)/18:2(9Z,12Z)/0:0); DG(22:4(7Z,10Z,13Z,16Z)/18:3(6Z,9Z,12Z)/0:0); DG(22:4(7Z,10Z,13Z,16Z)/18:3(9Z,12Z,15Z)/0:0); DG(22:4(7Z,10Z,13Z,16Z)/18:4(6Z,9Z,12Z,15Z)/0:0); DG(22:4(7Z,10Z,13Z,16Z)/20:0/0:0)